1261064.4 (emmamglass/bacterialvaginosis_interactions): Thiamine metabolism
Organism: Gardnerella vaginalis JCP8066
6 reactions and 4 genes.
The model file names no subsystems; reactions are grouped by the subsystem or pathway that their identifiers have in BiGG, VMH, KEGG or MetaCyc, so a group may be only a fragment of its pathway.
The model names genes by KEGG entries, such as gvh:HMPREF9231_0090. These are probably homologs, not this organism's own genes.

1. Hydroxyethylthiazole Kinase (rxn31983_c), EC 2.7.1.50
   4-Methyl-5--2-hydroxyethyl-thiazole + ATP <-> 4-Methyl-5--2-phosphoethyl-thiazole + ADP + H+  (cytosol)
   Genes: gvh:HMPREF9231_0090

2. Hydroxymethylpyrimidine Kinase (Phosphorylating) (rxn28046_c), EC 2.7.1.49
   Toxopyrimidine + ATP <-> ADP + H+ + 4-Amino-5-phosphomethyl-2-methylpyrimidine  (cytosol)
   Genes: gvg:HMPREF0421_20209

3. Hydroxymethylpyrimidine Phosphokinase (rxn28109_c), EC 2.7.4.7
   4-Amino-5-phosphomethyl-2-methylpyrimidine + ATP <-> 4-Amino-2-methyl-5-diphosphomethylpyrimidine + ADP  (cytosol)
   Genes: gvg:HMPREF0421_20209

4. Thiamine Pyrophosphokinase (rxn32226_c), EC 2.7.6.2
   Thiamin + ATP <-> AMP + TPP + H+  (cytosol)
   Genes: gvg:HMPREF0421_21167

5. Thiamin Diphosphate Phosphohydrolase (rxn31790_c), EC 3.6.1.15
   H2O + TPP <-> Phosphate + H+ + Thiamine phosphate  (cytosol)
   Genes: psuu:Psuf_007680

6. Rxnqt-4191.D (rxn33098_c), EC 3.1.3.-, 3.1.3.100, 3.1.3.2
   Thiamine phosphate + H2O -> Phosphate + H+ + Thiamin  (cytosol)
   Genes: psuu:Psuf_007680

Genes: gvh:HMPREF9231_0090, gvg:HMPREF0421_21167, gvg:HMPREF0421_20209, psuu:Psuf_007680